Flavonoid, isoflavonoid, and polyphenol metabolism in Streptococcus mutans N34
Subsystem of AGORA2 Streptococcus mutans N34, a genome-scale metabolic model of Streptococcus mutans N34, version 2.01. It holds 15 reactions and 10 genes.

reaction | equation | compartment | EC | gene rule | PMID
S-Adenosyl-L-methionine:zymosterol C-methyltransferase | S-Adenosyl-L-methionine + zymosterol ⇌ S-Adenosyl-L-homocysteine + Fecosterol + H+ | cytosol | - | WP_002284270.1 or SMU66_RS08655 | -
S-Adenosyl-L-methionine: Cycloartenol Methyltransferase | S-Adenosyl-L-methionine + Cycloartenol ⇌ 24-Methylenecycloartanol + S-Adenosyl-L-homocysteine + H+ | cytosol | - | WP_002284270.1 or SMU66_RS08655 | -
hydroxycinnamoyl-CoA:anthocyanidin 3,5-diglucoside 5-O-glucoside-6-O-hydroxycinnamoyltransferase | Caffeoyl-CoA + Pelargonidin 3,5-di-beta-D-glucoside ⇌ CoA + H+ + Pelargonidin 3-glucoside 5-caffeoylglucoside | cytosol | - | SMU66_RS06160 | -
hydroxycinnamoyl-CoA:anthocyanidin 3,5-diglucoside 5-O-glucoside-6-O-hydroxycinnamoyltransferase | Caffeoyl-CoA + Delphinidin 3,5-diglucoside ⇌ CoA + Delphinidin 3-glucoside 5-caffoyl-glucoside + H+ | cytosol | - | SMU66_RS06160 | -
hydroxycinnamoyl-CoA:anthocyanidin 3,5-diglucoside 5-O-glucoside-6-O-hydroxycinnamoyltransferase | 4-coumaroyl-CoA(4-) + Pelargonidin 3,5-di-beta-D-glucoside ⇌ Pelargonidin 3-O-beta-D-glucoside 5-O-(6-coumaroyl-beta-D-glucoside) + CoA | cytosol | - | SMU66_RS06160 | -
hydroxycinnamoyl-CoA:anthocyanidin 3,5-diglucoside 5-O-glucoside-6-O-hydroxycinnamoyltransferase | 4-coumaroyl-CoA(4-) + Delphinidin 3,5-diglucoside ⇌ Delphinidin 3-O-beta-D-glucoside 5-O-(6-coumaroyl-beta-D-glucoside) + CoA | cytosol | - | SMU66_RS06160 | -
hydroxycinnamoyl-CoA:anthocyanidin 3,5-diglucoside 5-O-glucoside-6-O-hydroxycinnamoyltransferase | Caffeoyl-CoA + Cyanin ⇌ Cyanidin 3-glucoside 5-caffeoylglucoside + CoA + H+ | cytosol | - | SMU66_RS06160 | -
hydroxycinnamoyl-CoA:anthocyanidin 3,5-diglucoside 5-O-glucoside-6-O-hydroxycinnamoyltransferase | 4-coumaroyl-CoA(4-) + Cyanin ⇌ Cyanidin 3-O-beta-D-glucoside 5-O-(6-coumaroyl-beta-D-glucoside) + CoA | cytosol | - | SMU66_RS06160 | -
(R)-mandelate:NAD+ 2-oxidoreductase | NAD+ + (R)-Mandelate ⇌ Benzoylformate + H+ + NADH | cytosol | - | SMU66_RS08835 or I6L88_RS04405 or WP_032525637.1 | -
(R)-(+)-Citronellal:NAD+ Oxidoreductase | H2O + NAD+ + (R)-(+)-Citronellal ⇌ Citronellate + 2 H+ + NADH | cytosol | - | I6L88_RS04405 or SMU66_RS08835 or WP_032525637.1 | -
(S)-(-)-Citronellal:NAD+ Oxidoreductase | H2O + NAD+ + (S)-3,7-Dimethyloct-6-enal ⇌ Citronellate + 2 H+ + NADH | cytosol | - | SMU66_RS08835 or I6L88_RS04405 or WP_032525637.1 | -
thiomorpholine-3-carboxylate:NADP+ 5,6-oxidoreductase | NADP+ + Thiomorpholine 3-carboxylate ⇌ 3,4-Dehydrothiomorpholine-3-carboxylate + H+ + NADPH | cytosol | - | I6L88_RS03975 | -
thiomorpholine-3-carboxylate:NAD+ 5,6-oxidoreductase | NAD+ + Thiomorpholine 3-carboxylate ⇌ 3,4-Dehydrothiomorpholine-3-carboxylate + H+ + NADH | cytosol | - | I6L88_RS03975 | -
violaxanthin-neoxanthin isomerase (epoxide-opening) | Violaxanthin ⇌ Neoxanthin | cytosol | - | WP_002284478.1 or WP_002263410.1 or SMU66_RS01930 | -
violaxanthin-neoxanthin isomerase (epoxide-opening) | 9-cis-Neoxanthin ⇌ 9-cis-Violaxanthin | cytosol | - | WP_002284478.1 or WP_002263410.1 or SMU66_RS01930 | -

Genes: WP_002284270.1, SMU66_RS08655, SMU66_RS06160, SMU66_RS08835, I6L88_RS04405, WP_032525637.1, I6L88_RS03975, WP_002284478.1, WP_002263410.1, SMU66_RS01930